One subsystem of AGORA2 Escherichia coli P02997067 6, a genome-scale metabolic model of Escherichia coli P02997067 6, version 2.01: 6 reactions and 5 genes.

1. L-ascorbate 6-phosphate lactonase, EC 3.1.1.-
   L-ascorbate-6-phosphate + H2O -> 3-keto-L-gulonate-6-phosphate + H+  (cytosol)
   Genes: ECP029970676_RS26630 or ECP029970676_RS26635

2. galactarate dehydratase, EC 4.2.1.42
   D-Galactarate -> 5-Dehydro-4-deoxy-D-glucarate + H2O  (cytosol)
   Genes: ECP029970676_RS20860

3. 5-dehydro-4-deoxyglucarate aldolase, EC 4.1.2.20
   5-Dehydro-4-deoxy-D-glucarate -> 2-Hydroxy-3-oxopropanoate + Pyruvate  (cytosol)
   Genes: ECP029970676_RS20850

4. 2-dehydro-3-deoxyglucarate aldolase (EC 4.1.2.20)
   2-Hydroxy-3-oxopropanoate + Pyruvate <-> 2-Dehydro-3-deoxy-D-glucarate  (cytosol)
   Genes: ECP029970676_RS20850

5. glucarate dehydratase, EC 4.2.1.40
   D-glucarate(2-) -> 5-Dehydro-4-deoxy-D-glucarate + H2O  (cytosol)
   Genes: ECP029970676_RS18845

6. D-glucarate hydro-lyase, EC 4.2.1.40
   D-glucarate(2-) -> 2-Dehydro-3-deoxy-D-glucarate + H2O  (cytosol)
   Genes: ECP029970676_RS18845

Subsystem: Ascorbate and aldarate metabolism